One subsystem of Path2Models BMID000000142652, a genome-scale metabolic model of Helicobacter pylori (strain F16): 42 reactions and 10 genes.
The model assigns no subsystems; reactions are grouped by the KEGG pathway of their KEGG reaction, so a group may be only a fragment of its pathway. Arrows are two-way because the pipeline did not curate directions.

1. R07765, EC 1.3.1.93
   H(+) + NADH(2-) + (2E)-Octadecenoyl-[acp] ⇌ Octadecanoyl-[acyl-carrier protein] + NAD(+)  (intracellular)
   Genes: HPF16_0201
   KEGG R07765

2. Hexadecanoyl-[acyl-carrier protein]:malonyl-CoA C-acyltransferase(decarboxylating, oxoacyl- and enoyl-reducing), EC 1.3.1.9, 2.3.1.86
   H(+) + NADH(2-) + trans-Hexadec-2-enoyl-[acp] ⇌ NAD(+) + palmitoyl-[acyl-carrier protein]  (intracellular)
   Genes: HPF16_0201
   KEGG R04969

3. R07762, EC 2.3.1.179, 2.3.1.199, 2.3.1.41
   CO(2) + 3-Oxostearoyl-[acp] + holo-[acyl-carrier protein] ⇌ carboxyacetyl-[acyl-carrier protein] + palmitoyl-[acyl-carrier protein]  (intracellular)
   Genes: HPF16_0800
   KEGG R07762

4. Hexadecanoyl-[acyl-carrier protein:malonyl-CoA C-acyltransferase(decarboxylating, oxoacyl- and enoyl-reducing and thioester-hydrolysing), EC 1.3.1.10, 2.3.1.85
   H(+) + trans-Hexadec-2-enoyl-[acp] + NADPH ⇌ NADP(+) + palmitoyl-[acyl-carrier protein]  (intracellular)
   Genes: HPF16_0201
   KEGG R04970

5. R07763, EC 1.1.1.100
   H(+) + 3-Oxostearoyl-[acp] + NADPH ⇌ 3-Hydroxyoctadecanoyl-[acp] + NADP(+)  (intracellular)
   Genes: HPF16_0798
   KEGG R07763

6. R07764, EC 4.2.1.134
   H2O + (2E)-Octadecenoyl-[acp] ⇌ 3-Hydroxyoctadecanoyl-[acp]  (intracellular)
   Genes: HPF16_0027
   KEGG R07764

7. (3R)-3-Hydroxypalmitoyl-[acyl-carrier-protein]:NADP+ oxidoreductase, EC 1.1.1.100, 2.3.1.85, 2.3.1.86
   H(+) + 3-oxopalmitoyl-[acyl-carrier protein] + NADPH ⇌ (3R)-3-Hydroxypalmitoyl-[acyl-carrier protein] + NADP(+)  (intracellular)
   Genes: HPF16_0798
   KEGG R04543

8. (3R)-3-Hydroxypalmitoyl-[acyl-carrier-protein] hydro-lyase, EC 2.3.1.85, 2.3.1.86, 4.2.1.59, 4.2.1.61
   H2O + trans-Hexadec-2-enoyl-[acp] ⇌ (3R)-3-Hydroxypalmitoyl-[acyl-carrier protein]  (intracellular)
   Genes: HPF16_0027
   KEGG R04544

9. (3R)-3-Hydroxytetradecanoyl-[acyl-carrier-protein]:NADP+ oxidoreductase, EC 1.1.1.100, 2.3.1.85, 2.3.1.86
   H(+) + 3-Oxotetradecanoyl-[acp] + NADPH ⇌ (3R)-3-Hydroxytetradecanoyl-[acyl-carrier protein] + NADP(+)  (intracellular)
   Genes: HPF16_0798
   KEGG R04566

10. (3R)-3-Hydroxypalmitoyl-[acyl-carrier-protein] hydro-lyase, EC 2.3.1.85, 2.3.1.86, 4.2.1.59, 4.2.1.61
   H2O + trans-Tetradec-2-enoyl-[acp] ⇌ (3R)-3-Hydroxytetradecanoyl-[acyl-carrier protein]  (intracellular)
   Genes: HPF16_0027
   KEGG R04568

11. (3R)-3-Hydroxydodecanoyl-[acyl-carrier-protein]:NADP+ oxidoreductase, EC 1.1.1.100, 2.3.1.85, 2.3.1.86
   H(+) + 3-Oxododecanoyl-[acp] + NADPH ⇌ (R)-3-Hydroxydodecanoyl-[acp] + NADP(+)  (intracellular)
   Genes: HPF16_0798
   KEGG R04964

12. (3R)-3-Hydroxybutanoyl-[acyl-carrier-protein] hydro-lyase, EC 2.3.1.85, 2.3.1.86, 4.2.1.58, 4.2.1.59, 4.2.1.60, 4.2.1.61
   H2O + trans-Dodec-2-enoyl-[acp] ⇌ (R)-3-Hydroxydodecanoyl-[acp]  (intracellular)
   Genes: HPF16_0027
   KEGG R04965

13. (3R)-3-Hydroxydecanoyl-[acyl-carrier-protein]:NADP+ oxidoreductase, EC 1.1.1.100, 2.3.1.85, 2.3.1.86
   H(+) + 3-Oxodecanoyl-[acp] + NADPH ⇌ (3R)-3-Hydroxydecanoyl-[acyl-carrier protein] + NADP(+)  (intracellular)
   Genes: HPF16_0798
   KEGG R04534

14. (3R)-3-Hydroxybutanoyl-[acyl-carrier-protein] hydro-lyase, EC 2.3.1.85, 2.3.1.86, 4.2.1.58, 4.2.1.59, 4.2.1.60, 4.2.1.61
   H2O + trans-Dec-2-enoyl-[acp] ⇌ (3R)-3-Hydroxydecanoyl-[acyl-carrier protein]  (intracellular)
   Genes: HPF16_0027
   KEGG R04535

15. (3R)-3-Hydroxyoctanoyl-[acyl-carrier-protein]:NADP+ oxidoreductase, EC 1.1.1.100, 2.3.1.85, 2.3.1.86
   H(+) + 3-Oxooctanoyl-[acp] + NADPH ⇌ (3R)-3-Hydroxyoctanoyl-[acyl-carrier protein] + NADP(+)  (intracellular)
   Genes: HPF16_0798
   KEGG R04536

16. (3R)-3-Hydroxybutanoyl-[acyl-carrier-protein] hydro-lyase, EC 2.3.1.85, 2.3.1.86, 4.2.1.58, 4.2.1.59, 4.2.1.61
   H2O + trans-Oct-2-enoyl-[acp] ⇌ (3R)-3-Hydroxyoctanoyl-[acyl-carrier protein]  (intracellular)
   Genes: HPF16_0027
   KEGG R04537

17. (3R)-3-Hydroxyhexanoyl-[acyl-carrier-protein]:NADP+ oxidoreductase, EC 1.1.1.100, 2.3.1.85, 2.3.1.86
   H(+) + 3-Oxohexanoyl-[acp] + NADPH ⇌ (R)-3-Hydroxyhexanoyl-[acp] + NADP(+)  (intracellular)
   Genes: HPF16_0798
   KEGG R04953

18. (3R)-3-Hydroxybutanoyl-[acyl-carrier-protein] hydro-lyase, EC 2.3.1.85, 2.3.1.86, 4.2.1.58, 4.2.1.59
   H2O + trans-Hex-2-enoyl-[acp] ⇌ (R)-3-Hydroxyhexanoyl-[acp]  (intracellular)
   Genes: HPF16_0027
   KEGG R04954

19. (3R)-3-Hydroxybutanoyl-[acyl-carrier protein]:NADP+ oxidoreductase, EC 1.1.1.100, 2.3.1.85, 2.3.1.86
   H(+) + acetoacetyl-[acyl-carrier protein] + NADPH ⇌ NADP(+) + (3R)-3-Hydroxybutanoyl-[acyl-carrier protein]  (intracellular)
   Genes: HPF16_0798
   KEGG R04533

20. (3R)-3-Hydroxybutanoyl-[acyl-carrier-protein] hydro-lyase, EC 4.2.1.58, 4.2.1.59
   H2O + But-2-enoyl-[acyl-carrier protein] ⇌ (3R)-3-Hydroxybutanoyl-[acyl-carrier protein]  (intracellular)
   Genes: HPF16_0027
   KEGG R04428

21. Tetradecanoyl-[acyl-carrier protein]:malonyl-CoA C-acyltransferase(decarboxylating, oxoacyl- and enoyl-reducing and thioester-hydrolysing), EC 1.3.1.10, 2.3.1.85
   H(+) + trans-Tetradec-2-enoyl-[acp] + NADPH ⇌ NADP(+) + myristoyl-[acyl-carrier protein]  (intracellular)
   Genes: HPF16_0201
   KEGG R04967

22. Tetradecanoyl-[acyl-carrier protein]:malonyl-[acyl-carrier-protein] C-acyltransferase (decarboxylating), EC 2.3.1.179, 2.3.1.180, 2.3.1.41, 2.3.1.85, 2.3.1.86
   CO(2) + 3-oxopalmitoyl-[acyl-carrier protein] + holo-[acyl-carrier protein] ⇌ carboxyacetyl-[acyl-carrier protein] + myristoyl-[acyl-carrier protein]  (intracellular)
   Genes: HPF16_0800
   KEGG R04968

23. Acyl-[acyl-carrier-protein]:malonyl-[acyl-carrier-protein] C-acyltransferase (decarboxylating), EC 2.3.1.179, 2.3.1.180, 2.3.1.41, 2.3.1.85, 2.3.1.86
   acetyl-[acyl-carrier protein] + carboxyacetyl-[acyl-carrier protein] ⇌ acetoacetyl-[acyl-carrier protein] + CO(2) + holo-[acyl-carrier protein]  (intracellular)
   Genes: HPF16_0208 or HPF16_0800
   KEGG R04355

24. acetyl-CoA:[acyl-carrier-protein] S-acetyltransferase, EC 2.3.1.179, 2.3.1.180, 2.3.1.38, 2.3.1.41, 2.3.1.85, 2.3.1.86
   CoA + acetyl-[acyl-carrier protein] ⇌ acetyl-CoA(4-) + holo-[acyl-carrier protein]  (intracellular)
   Genes: HPF16_0208
   KEGG R01624

25. dodecanoyl-[acyl-carrier-protein]:malonyl-[acyl-carrier-protein] C-acyltransferase (decarboxylating), EC 2.3.1.179, 2.3.1.180, 2.3.1.41, 2.3.1.85, 2.3.1.86
   CO(2) + 3-Oxotetradecanoyl-[acp] + holo-[acyl-carrier protein] ⇌ carboxyacetyl-[acyl-carrier protein] + a dodecanoyl-[acp]  (intracellular)
   Genes: HPF16_0800
   KEGG R04726

26. Dodecanoyl-[acyl-carrier protein]:malonyl-CoA C-acyltransferase(decarboxylating, oxoacyl- and enoyl-reducing), EC 1.3.1.9, 2.3.1.86
   H(+) + NADH(2-) + trans-Dodec-2-enoyl-[acp] ⇌ a dodecanoyl-[acp] + NAD(+)  (intracellular)
   Genes: HPF16_0201
   KEGG R04724

27. Dodecanoyl-[acyl-carrier protein]: malonyl-CoA C-acyltransferase(decarboxylating, oxoacyl- and enoyl-reducing and thioester-hydrolysing), EC 1.3.1.10, 2.3.1.85
   H(+) + trans-Dodec-2-enoyl-[acp] + NADPH ⇌ NADP(+) + a dodecanoyl-[acp]  (intracellular)
   Genes: HPF16_0201
   KEGG R04725

28. Decanoyl-[acyl-carrier protein]:malonyl-CoA C-acyltransferase(decarboxylating, oxoacyl- and enoyl-reducing and thioester-hydrolysing), EC 1.3.1.10, 2.3.1.85
   H(+) + trans-Dec-2-enoyl-[acp] + NADPH ⇌ decanoyl-[acyl-carrier protein] + NADP(+)  (intracellular)
   Genes: HPF16_0201
   KEGG R04962

29. Decanoyl-[acyl-carrier protein]:malonyl-[acyl-carrier-protein] C-acyltransferase (decarboxylating), EC 2.3.1.179, 2.3.1.180, 2.3.1.41, 2.3.1.85, 2.3.1.86
   CO(2) + 3-Oxododecanoyl-[acp] + holo-[acyl-carrier protein] ⇌ decanoyl-[acyl-carrier protein] + carboxyacetyl-[acyl-carrier protein]  (intracellular)
   Genes: HPF16_0800
   KEGG R04963

30. Decanoyl-[acyl-carrier protein]:malonyl-CoA C-acyltransferase(decarboxylating, oxoacyl- and enoyl-reducing), EC 1.3.1.9, 2.3.1.86
   H(+) + NADH(2-) + trans-Dec-2-enoyl-[acp] ⇌ decanoyl-[acyl-carrier protein] + NAD(+)  (intracellular)
   Genes: HPF16_0201
   KEGG R04961

31. Tetradecanoyl-[acyl-carrier protein]:malonyl-CoA C-acyltransferase(decarboxylating, oxoacyl- and enoyl-reducing), EC 1.3.1.9, 2.3.1.86
   H(+) + NADH(2-) + trans-Tetradec-2-enoyl-[acp] ⇌ myristoyl-[acyl-carrier protein] + NAD(+)  (intracellular)
   Genes: HPF16_0201
   KEGG R04966

32. Octanoyl-[acyl-carrier protein]:malonyl-CoA C-acyltransferase(decarboxylating, oxoacyl- and enoyl-reducing), EC 1.3.1.9, 2.3.1.86
   H(+) + NADH(2-) + trans-Oct-2-enoyl-[acp] ⇌ NAD(+) + octanoyl-[acyl-carrier protein]  (intracellular)
   Genes: HPF16_0201
   KEGG R04958

33. Hexanoyl-[acyl-carrier protein]:malonyl-CoA C-acyltransferase(decarboxylating, oxoacyl- and enoyl-reducing), EC 1.3.1.9, 2.3.1.86
   H(+) + NADH(2-) + trans-Hex-2-enoyl-[acp] ⇌ Hexanoyl-[acp] + NAD(+)  (intracellular)
   Genes: HPF16_0201
   KEGG R04955

34. hexanoyl-[acyl-carrier protein]:malonyl-[acyl-carrier-protein] C-acyltransferase (decarboxylating), EC 2.3.1.179, 2.3.1.180, 2.3.1.41, 2.3.1.85, 2.3.1.86
   CO(2) + 3-Oxooctanoyl-[acp] + holo-[acyl-carrier protein] ⇌ carboxyacetyl-[acyl-carrier protein] + Hexanoyl-[acp]  (intracellular)
   Genes: HPF16_0800
   KEGG R04957

35. Hexanoyl-[acyl-carrier protein]:oxoacyl- and enoyl-reducing and thioester-hydrolysing), EC 1.3.1.10, 2.3.1.85
   H(+) + trans-Hex-2-enoyl-[acp] + NADPH ⇌ Hexanoyl-[acp] + NADP(+)  (intracellular)
   Genes: HPF16_0201
   KEGG R04956

36. Octanoyl-[acyl-carrier protein]:malonyl-CoA C-acyltransferase(decarboxylating, oxoacyl- and enoyl-reducing and thioester-hydrolysing), EC 1.3.1.10, 2.3.1.85
   H(+) + trans-Oct-2-enoyl-[acp] + NADPH ⇌ NADP(+) + octanoyl-[acyl-carrier protein]  (intracellular)
   Genes: HPF16_0201
   KEGG R04959

37. Butyryl-[acyl-carrier protein]:malonyl-CoA C-acyltransferase(decarboxylating, oxoacyl- and enoyl-reducing and thioester-hydrolysing), EC 1.3.1.10
   H(+) + But-2-enoyl-[acyl-carrier protein] + NADPH ⇌ Butyryl-[acp] + NADP(+)  (intracellular)
   Genes: HPF16_0201
   KEGG R04430

38. butyryl-[acyl-carrier protein]:malonyl-[acyl-carrier-protein] C-acyltransferase (decarboxylating), EC 2.3.1.179, 2.3.1.180, 2.3.1.41, 2.3.1.85, 2.3.1.86
   CO(2) + 3-Oxohexanoyl-[acp] + holo-[acyl-carrier protein] ⇌ carboxyacetyl-[acyl-carrier protein] + Butyryl-[acp]  (intracellular)
   Genes: HPF16_0800
   KEGG R04952

39. Butyryl-[acyl-carrier protein]:malonyl-CoA C-acyltransferase(decarboxylating, oxoacyl- and enoyl-reducing), EC 1.3.1.9, 2.3.1.86
   H(+) + NADH(2-) + But-2-enoyl-[acyl-carrier protein] ⇌ Butyryl-[acp] + NAD(+)  (intracellular)
   Genes: HPF16_0201
   KEGG R04429

40. Octanoyl-[acyl-carrier protein]:malonyl-[acyl-carrier-protein] C-acyltransferase (decarboxylating), EC 2.3.1.179, 2.3.1.180, 2.3.1.41, 2.3.1.85, 2.3.1.86
   CO(2) + 3-Oxodecanoyl-[acp] + holo-[acyl-carrier protein] ⇌ carboxyacetyl-[acyl-carrier protein] + octanoyl-[acyl-carrier protein]  (intracellular)
   Genes: HPF16_0800
   KEGG R04960

41. Malonyl-CoA:[acyl-carrier-protein] S-malonyltransferase, EC 2.3.1.0, 2.3.1.39, 2.3.1.85, 2.3.1.86
   CoA + carboxyacetyl-[acyl-carrier protein] ⇌ malonyl-CoA(5-) + holo-[acyl-carrier protein]  (intracellular)
   Genes: HPF16_0103
   KEGG R01626

42. Acetyl-CoA:carbon-dioxide ligase (ADP-forming), EC 6.4.1.2
   H(+) + malonyl-CoA(5-) + ADP + phosphate ⇌ acetyl-CoA(4-) + ATP + bicarbonate  (intracellular)
   Genes: HPF16_0801 or HPF16_0929 or HPF16_1026 or HPF16_1027
   KEGG R00742

Subsystem: Fatty acid biosynthesis